Amino Acid Metabolism in Dyadobacter fermentans DSM 18053
Subsystem of EMBL GEMs Dyadobacter fermentans DSM 18053, a genome-scale metabolic model of Dyadobacter fermentans DSM 18053. It holds 6 reactions and 6 genes.
The model file names no subsystems; reactions are grouped by the subsystem or pathway that their identifiers have in BiGG, VMH, KEGG or MetaCyc, so a group may be only a fragment of its pathway.

1. L-alanine dehydrogenase (ALAD_L), EC 1.4.1.1
   L-Alanine + H2O + NAD+ => H+ + NADH + Ammonium + Pyruvate  (cytosol)
   Genes: WP_012779822.1 or WP_015814403.1

2. Carboxyspermidine dehydrogenase (CSPMDDH), EC 1.5.1.43
   L-Aspartate 4-semialdehyde + H+ + NADPH + Putrescine => H2O + NADP+ + Carboxyspermidine  (cytosol)
   Genes: WP_015812353.1

3. Carboxynorspermidine decarboxylase (CSPMDDC), EC 4.1.1.96
   H+ + Carboxyspermidine => CO2 + Spermidine  (cytosol)
   Genes: WP_015810656.1

4. PUTA3, EC 1.2.1.88
   L-Glutamate 5-semialdehyde + H2O + NAD+ => L-Glutamate + 2 H+ + NADH  (cytosol)
   Genes: WP_015813838.1

5. Ornithine transacetylase (ORNTAC), EC 2.3.1.35
   N2-Acetyl-L-ornithine + L-Glutamate <=> N-Acetyl-L-glutamate + Ornithine  (cytosol)
   Genes: WP_050774757.1

6. Phosphoserine:homoserine phosphotransferase (STPT1)
   L-Homoserine + O-Phospho-L-serine => O-Phospho-L-homoserine + L-Serine  (cytosol)

Genes: WP_012779822.1, WP_015814403.1, WP_015810656.1, WP_015812353.1, WP_050774757.1, WP_015813838.1